Folate metabolism in Escherichia coli KTE214
Subsystem of AGORA2 Escherichia coli KTE214, a genome-scale metabolic model of Escherichia coli KTE214, version 2.01. It holds 29 reactions and 32 genes.

1. 4-amino-4-deoxychorismate synthase, EC 2.6.1.85
   chorismate + L-glutamine → 4-amino-4-deoxychorismate + L-glutamate  (cytosol)
   Genes: 1181760.3.3129_22.peg or 1181760.3.4832_21.peg

2. 4-aminobenzoate synthase, EC 4.1.3.38
   4-amino-4-deoxychorismate → 4-Aminobenzoate + H+ + Pyruvate  (cytosol)
   Genes: 1181760.3.2229.peg

3. dihydropteroate synthase, EC 2.5.1.15
   2-Amino-4-hydroxy-6-hydroxymethyl-7,8-dihydropteridine + 4-Aminobenzoate → Dihydropteroate + H2O  (cytosol)
   Genes: (A173_RS03020 or WP_000764731.1) or WP_000445244.1

4. dihydrofolate synthase, EC 6.3.2.12
   ATP + Dihydropteroate + L-glutamate → ADP + 7,8-Dihydrofolate + H+ + phosphate  (cytosol)
   Genes: 1181760.3.3698_11_19.peg

5. dihydrofolate reductase, EC 1.5.1.3
   7,8-Dihydrofolate + NADP+ ⇌ Folate + NADPH  (cytosol)
   Genes: A173_RS11290 or (A173_RS19710 or WP_000624375.1)

6. Dihydrofolate Reductase, EC 1.5.1.3
   7,8-Dihydrofolate + H+ + NADPH ⇌ NADP+ + 5,6,7,8-Tetrahydrofolate  (cytosol)
   Genes: 1181760.3.1060_12.peg

7. 5-Formyltetrahydrofolate:L-glutamate N-formiminotransferase
   5-formyltetrahydrofolate(2-) + L-glutamate ⇌ H+ + N-Formyl-L-glutamate + 5,6,7,8-Tetrahydrofolate  (cytosol)
   Genes: WP_000004425.1 or A173_RS02480

8. TetrahydrofolateL-glutamate gamma-ligase (ADP-forming), EC 6.3.2.17
   ATP + L-glutamate + 5,6,7,8-Tetrahydrofolate → ADP + H+ + phosphate + Tetrahydrofolyl-[Glu](2)  (cytosol)
   Genes: 1181760.3.3698_11_19.peg

9. Glutamate formiminotransferase (EC 2.1.2.5) @ Glutamate formyltransferase
   5-Formiminotetrahydrofolate + L-glutamate ⇌ N-Formimidoyl-L-glutamate + H+ + 5,6,7,8-Tetrahydrofolate  (cytosol)
   Genes: WP_000004425.1 or A173_RS02480

10. Glycine Cleavage System, EC 2.1.2.10
   Glycine + NAD+ + 5,6,7,8-Tetrahydrofolate → CO2 + 5,10-Methylenetetrahydrofolate + NADH + Ammonium  (cytosol)
   Genes: A173_RS06670 or WP_001028626.1

11. methylenetetrahydrofolate reductase NADPH2, EC 1.5.1.20
   5-Methyltetrahydrofolate + NADP+ ⇌ 2 H+ + 5,10-Methylenetetrahydrofolate + NADPH  (cytosol)
   Genes: WP_000007515.1 or A173_RS22910

12. Methylenetetrahydrofolate Dehydrogenase (NADP), EC 1.5.1.5
   5,10-Methylenetetrahydrofolate + NADP+ ⇌ 5,10-Methenyltetrahydrofolate + NADPH  (cytosol)
   Genes: A173_RS17210 and A173_RS17210

13. aminomethyltransferase
   5-formyltetrahydrofolate(2-) + H+ ⇌ H2O + 5,10-Methenyltetrahydrofolate  (cytosol)
   Genes: A173_RS06670 or WP_001028626.1

14. Methenyltetrahydrofolate Cyclohydrolase, EC 3.5.4.9
   H2O + 5,10-Methenyltetrahydrofolate ⇌ 10-Formyltetrahydrofolate + H+  (cytosol)
   Genes: A173_RS17210 and A173_RS17210

15. Folylpolyglutamate Synthetase (10Fthf), EC 6.3.2.17
   10-Formyltetrahydrofolate + ATP + 4 L-glutamate → 10-formyltetrahydrofolate-[Glu](5) + ADP + 3 H2O + H+ + phosphate  (cytosol)
   Genes: A173_RS07405 and A173_RS07405

16. formyltetrahydrofolate deformylase, EC 3.5.1.10
   10-Formyltetrahydrofolate + H2O → Formate + H+ + 5,6,7,8-Tetrahydrofolate  (cytosol)
   Genes: A173_RS13355 or WP_000555849.1

17. rxn03005
   N2-Formyl-N1-(5-phospho-D-ribosyl)glycinamide + 2 H+ + 5,6,7,8-Tetrahydrofolate ⇌ N1-(5-Phospho-D-ribosyl)glycinamide + H2O + 5,10-Methenyltetrahydrofolate  (cytosol)
   Genes: WP_001028626.1 or A173_RS06670

18. dihydropteroate synthase, EC 2.5.1.15
   2-Amino-4-hydroxy-6-hydroxymethyl-7,8-dihydropteridine diphosphate + 4-Aminobenzoate → Dihydropteroate + Diphosphate  (cytosol)
   Genes: 1181760.3.4649.peg

19. alkaline phosphatase (Dihydroneopterin), EC 3.1.3.1
   7,8-dihydroneopterin 3-triphosphate(4-) + 3 H2O → Dihydroneopterin + 2 H+ + 3 phosphate  (cytosol)
   Genes: A173_RS17890 or WP_001304842.1

20. dihydroneopterin aldolase, EC 4.1.2.25
   Dihydroneopterin → 2-Amino-4-hydroxy-6-hydroxymethyl-7,8-dihydropteridine + glycolaldehyde  (cytosol)
   Genes: 1181760.3.4538_7.peg

21. 2-amino-4-hydroxy-6-hydroxymethyldihydropteridine diphosphokinase, EC 2.7.6.3
   2-Amino-4-hydroxy-6-hydroxymethyl-7,8-dihydropteridine + ATP → 2-Amino-4-hydroxy-6-hydroxymethyl-7,8-dihydropteridine diphosphate + AMP + H+  (cytosol)
   Genes: 1181760.3.1166.peg

22. Meso-diaminopimelate D-dehydrogenase, EC 1.4.1.16
   meso-2,6-Diaminoheptanedioate + H2O + NADP+ ⇌ H+ + L-2-Amino-6-oxopimelate + NADPH + Ammonium  (cytosol)
   Genes: 1181760.3.4183.peg

23. Dihydroneopterin triphosphate pyrophosphatase, EC 3.6.1.-
   7,8-dihydroneopterin 3-triphosphate(4-) + H2O → Dihydroneopterin monophosphate + H+ + Diphosphate  (cytosol)

24. Dihydroneopterin monophosphate dephosphorylase, EC 3.6.1.-
   Dihydroneopterin monophosphate + H2O → Dihydroneopterin + phosphate  (cytosol)

25. 5-Formethyltetrahydrofolate Cyclo-Ligase, EC 6.3.3.2
   5-formyltetrahydrofolate(2-) + ATP → ADP + 5,10-Methenyltetrahydrofolate + phosphate  (cytosol)
   Genes: A173_RS04830 or WP_000192752.1

26. GTP 7, 8-8, 9-Dihydrolase, EC 3.5.4.16
   GTP + H2O → Formamidopyrimidine nucleoside triphosphate  (cytosol)
   Genes: A173_RS08180 or (A173_RS00440 or WP_001065677.1)

27. Formamidopyrimidine Nucleoside Triphosphate 7, 8-8, 9-Dihydrolase, EC 3.5.4.16
   Formamidopyrimidine nucleoside triphosphate + H2O → 2,5-Diaminopyrimidine nucleoside triphosphate + Formate + H+  (cytosol)
   Genes: A173_RS08180 or (A173_RS00440 or WP_001065677.1)

28. GTP 7, 8-8, 9-Dihydrolase, EC 3.5.4.16
   2,5-Diaminopyrimidine nucleoside triphosphate → 2,5-Diamino-6-(5-triphosphoryl-3,4-trihydroxy-2-oxopentyl)- amino-4-oxopyrimidine  (cytosol)
   Genes: A173_RS08180 or (WP_001065677.1 or A173_RS00440)

29. 2-Amino-4-Hydroxy-6- (Erythro-1, 2, 3-Trihydroxypropyl) Dihydropteridine Triphosphate 7, 8-8, 9-Dihydrolase, EC 3.5.4.16
   7,8-dihydroneopterin 3-triphosphate(4-) + H2O → 2,5-Diamino-6-(5-triphosphoryl-3,4-trihydroxy-2-oxopentyl)- amino-4-oxopyrimidine  (cytosol)
   Genes: A173_RS08180 or (WP_001065677.1 or A173_RS00440)